blankName (saracardoso/Metabolic_Models): Folate metabolism
Organism: Homo sapiens
62 reactions and 18 genes.

- dihydrobiopterin + H+ + NADH <=> NAD+ + tetrahydrobiopterin in the cytosol. MAR03925 (EC 1.5.1.34), encoded by QDPR. PMID 7317032.
- folate + NADH <=> dihydrofolate + NAD+ in the cytosol. MAR04654 (EC 1.5.1.3), encoded by DHFR2 or DHFR. PMID 15153070, 1631094, 6882460.
- dihydrofolate + H+ + NADH <=> NAD+ + THF in the cytosol. MAR04332 (EC 1.5.1.3), encoded by DHFR2 or DHFR. PMID 15153070, 1631094, 6882460.
- formaldehyde + THF => 5,10-methylene-THF + H2O in the cytosol. MAR03972, no gene assigned. Closed in the default model.
- 5,10-methenyl-THF + NADPH <=> 5,10-methylene-THF + NADP+ in the cytosol. MAR04442 (EC 1.5.1.5), encoded by MTHFD1. PMID 12937168, 14597174, 15033905, 16171773, 23838, 3053686, 8218174.
- 5,10-methylene-THF + 2 H+ + NADPH => 5-methyl-THF + NADP+ in the cytosol. MAR04446 (EC 1.5.1.20), encoded by MTHFR. PMID 7920641. Closed in the default model.
- 5,10-methylene-THF + 2 H+ + NADH => 5-methyl-THF + NAD+ in the cytosol. MAR04448 (EC 1.5.1.20), encoded by MTHFR. PMID 1119805, 2383427. Closed in the default model.
- 5,10-methenyl-THF + NADH <=> 5,10-methylene-THF + NAD+ in the cytosol. MAR08144 (EC 1.5.1.5), encoded by MTHFD1.
- dihydrofolate + H+ + NADPH <=> NADP+ + THF in the cytosol. MAR04333 (EC 1.5.1.3), encoded by DHFR2 or DHFR. PMID 15153070, 16171773, 1631094, 6882460, 962851.
- ATP + formate + THF => 10-formyl-THF + ADP + Pi in the cytosol. MAR04338 (EC 3.5.4.9, 6.3.4.3), encoded by MTHFD1. PMID 12024029, 16171773, 3053686.
- 10-formyl-THF + H2O + NADP+ => CO2 + H+ + NADPH + THF in the cytosol. MAR04336 (EC 1.5.1.6), encoded by ALDH1L2 or ALDH1L1. PMID 10204077, 12065246, 2733692, 3196754. Closed in the default model.
- 4 ATP + 4 glutamate + THF => 4 ADP + 4 H+ + pentaglutamyl-folate(THF) + 4 Pi in the cytosol. MAR08108 (EC 6.3.2.17), encoded by FPGS.
- ATP + glutamate + pentaglutamyl-folate(THF) => ADP + H+ + hexaglutamyl-folate(THF) + Pi in the cytosol. MAR08109 (EC 6.3.2.17), encoded by FPGS.
- ATP + glutamate + hexaglutamyl-folate(THF) => ADP + H+ + heptaglutamyl-folate(THF) + Pi in the cytosol. MAR08110 (EC 6.3.2.17), encoded by FPGS.
- 10-formyl-THF + H+ <=> 5,10-methenyl-THF + H2O in the cytosol. MAR04503 (EC 3.5.4.9), encoded by MTHFD1. PMID 12937168, 16171773, 3053686.
- 5,10-methenyl-THF + NH3 => 5-formiminotetrahydrofolate + H+ in the cytosol. MAR03929 (EC 4.3.1.4), encoded by FTCD. PMID 10673422, 10773664, 14697341, 15272307, 7050870. Closed in the default model.
- 10-formyl-THF + 4 ATP + 4 glutamate => 10-formyl-THF-glu(5) + 4 ADP + 4 H+ + 4 Pi in the cytosol. MAR07908 (EC 6.3.2.17), encoded by FPGS.
- 10-formyl-THF-glu(5) + ATP + glutamate => 10-formyl-THF-glu(6) + ADP + H+ + Pi in the cytosol. MAR07910 (EC 6.3.2.17), encoded by FPGS.
- 10-formyl-THF-glu(6) + ATP + glutamate => 10-formyl-THF-glu(7) + ADP + H+ + Pi in the cytosol. MAR07912 (EC 6.3.2.17), encoded by FPGS.
- folate + NADPH <=> dihydrofolate + NADP+ in the cytosol. MAR04655 (EC 1.5.1.3), encoded by DHFR2 or DHFR. PMID 15153070, 16171773, 1631094, 4396284, 6882460, 962851.
- 4 ATP + dihydrofolate + 4 glutamate => 4 ADP + 4 H+ + pentaglutamyl-folate(DHF) + 4 Pi in the cytosol. MAR08105 (EC 6.3.2.17), encoded by FPGS.
- ATP + glutamate + pentaglutamyl-folate(DHF) => ADP + H+ + hexaglutamyl-folate(DHF) + Pi in the cytosol. MAR08106 (EC 6.3.2.17), encoded by FPGS.
- ATP + glutamate + hexaglutamyl-folate(DHF) => ADP + H+ + heptaglutamyl-folate(DHF) + Pi in the cytosol. MAR08107 (EC 6.3.2.17), encoded by FPGS.
- folate + NADPH => dihydrofolate + NADP+ in the mitochondria. MAR04656 (EC 1.5.1.3), encoded by DHFR2 or DHFR. PMID 15153070, 16171773, 1631094, 4396284, 6882460, 962851.
- dihydrofolate + H+ + NADPH <=> NADP+ + THF in the mitochondria. MAR04335 (EC 1.5.1.3), encoded by DHFR2 or DHFR. PMID 15153070, 16171773, 1631094, 6882460, 962851.
- glycine + NAD+ + THF => 5,10-methylene-THF + CO2 + H+ + NADH + NH3 in the mitochondria. MAR03923 (EC 1.8.1.4, 2.1.2.10), encoded by DLD and GCSH and AMT and GLDC. PMID 7916605.
- 5,10-methenyl-THF + NADH <=> 5,10-methylene-THF + NAD+ in the mitochondria. MAR04440 (EC 1.5.1.15), encoded by MTHFD2 or MTHFD2L. PMID 12024029, 1392622, 16171773, 3258307, 8218174.
- 5,10-methenyl-THF + NADPH <=> 5,10-methylene-THF + NADP+ in the mitochondria. MAR04444 (EC 1.5.1.5), encoded by MTHFD2 or MTHFD1 or MTHFD1L. PMID 12937168, 14597174, 15033905, 16171773, 23838, 3053686, 8218174.
- ATP + formate + THF => 10-formyl-THF + ADP + Pi in the mitochondria. MAR04340 (EC 3.5.4.9, 6.3.4.3), encoded by MTHFD2 or MTHFD1L or MTHFD2L. PMID 12024029, 16171773, 3053686. Closed in the default model.
- 10-formyl-THF + H+ => 5,10-methenyl-THF + H2O in the mitochondria. MAR04505 (EC 3.5.4.9), encoded by MTHFD2 or MTHFD1L or MTHFD2L. PMID 12937168, 16171773, 3053686. Closed in the default model.
- 5,10-methenyl-THF + H2O => 5-formyl-THF + H+ in the mitochondria. MAR04665 (EC 2.1.2.10), encoded by DLD and GCSH and AMT and GLDC. PMID 7916605.
- 5-formyl-THF + ATP => 5,10-methenyl-THF + ADP + Pi in the mitochondria. MAR04666 (EC 6.3.3.2), encoded by MTHFS. PMID 12207015, 12764149, 8522195.
- 10-formyl-THF + 4 ATP + 4 glutamate => 10-formyl-THF-glu(5) + 4 ADP + 4 H+ + 4 Pi in the mitochondria. MAR07909 (EC 6.3.2.17), encoded by FPGS. Closed in the default model.
- 10-formyl-THF-glu(5) + ATP + glutamate => 10-formyl-THF-glu(6) + ADP + H+ + Pi in the mitochondria. MAR07911 (EC 6.3.2.17), encoded by FPGS. Closed in the default model.
- 10-formyl-THF-glu(6) + ATP + glutamate => 10-formyl-THF-glu(7) + ADP + H+ + Pi in the mitochondria. MAR07913 (EC 6.3.2.17), encoded by FPGS. Closed in the default model.
- 4 ATP + 4 glutamate + THF => 4 ADP + 4 H+ + pentaglutamyl-folate(THF) + 4 Pi in the mitochondria. MAR08115 (EC 6.3.2.17), encoded by FPGS. Closed in the default model.
- ATP + glutamate + pentaglutamyl-folate(THF) => ADP + H+ + hexaglutamyl-folate(THF) + Pi in the mitochondria. MAR08116 (EC 6.3.2.17), encoded by FPGS. Closed in the default model.
- ATP + glutamate + hexaglutamyl-folate(THF) => ADP + H+ + heptaglutamyl-folate(THF) + Pi in the mitochondria. MAR08117 (EC 6.3.2.17), encoded by FPGS. Closed in the default model.
- 4 ATP + dihydrofolate + 4 glutamate => 4 ADP + 4 H+ + pentaglutamyl-folate(DHF) + 4 Pi in the mitochondria. MAR08112 (EC 6.3.2.17), encoded by FPGS. Closed in the default model.
- ATP + glutamate + pentaglutamyl-folate(DHF) => ADP + H+ + hexaglutamyl-folate(DHF) + Pi in the mitochondria. MAR08113 (EC 6.3.2.17), encoded by FPGS. Closed in the default model.
- ATP + glutamate + hexaglutamyl-folate(DHF) => ADP + H+ + heptaglutamyl-folate(DHF) + Pi in the mitochondria. MAR08114 (EC 6.3.2.17), encoded by FPGS. Closed in the default model.
- 5-formyl-THF + glutamate => H+ + THF + N-formyl-L-glutamate in the cytosol. MAR09726 (EC 2.1.2.5), encoded by FTCD. Closed in the default model.
- 10-formyl-THF-glu(7) + H2O => 10-formyl-THF-glu(6) + glutamate in the extracellular. MAR07922 (EC 3.4.19.9), encoded by GGH.
- 10-formyl-THF-glu(6) + H2O => 10-formyl-THF-glu(5) + glutamate in the extracellular. MAR07921 (EC 3.4.19.9), encoded by GGH.
- 10-formyl-THF-glu(5) + 4 H2O => 10-formyl-THF + 4 glutamate in the extracellular. MAR07920 (EC 3.4.19.9), encoded by GGH.
- 10-formyl-THF-glu(7) + H2O => 10-formyl-THF-glu(6) + glutamate in the lysosome. MAR07925 (EC 3.4.19.9), encoded by GGH.
- 10-formyl-THF-glu(6) + H2O => 10-formyl-THF-glu(5) + glutamate in the lysosome. MAR07919 (EC 3.4.19.9), encoded by GGH.
- 10-formyl-THF-glu(5) + 4 H2O => 10-formyl-THF + 4 glutamate in the lysosome. MAR07916 (EC 3.4.19.9), encoded by GGH.
- H2O + heptaglutamyl-folate(DHF) => glutamate + hexaglutamyl-folate(DHF) in the extracellular. MAR08139 (EC 3.4.19.9), encoded by GGH.
- H2O + hexaglutamyl-folate(DHF) => glutamate + pentaglutamyl-folate(DHF) in the extracellular. MAR08135 (EC 3.4.19.9), encoded by GGH.
- 4 H2O + pentaglutamyl-folate(DHF) => dihydrofolate + 4 glutamate in the extracellular. MAR08129 (EC 3.4.19.9), encoded by GGH.
- H2O + heptaglutamyl-folate(DHF) => glutamate + hexaglutamyl-folate(DHF) in the lysosome. MAR08140 (EC 3.4.19.9), encoded by GGH.
- H2O + hexaglutamyl-folate(DHF) => glutamate + pentaglutamyl-folate(DHF) in the lysosome. MAR08136 (EC 3.4.19.9), encoded by GGH.
- 4 H2O + pentaglutamyl-folate(DHF) => dihydrofolate + 4 glutamate in the lysosome. MAR08130 (EC 3.4.19.9), encoded by GGH.
- H2O + heptaglutamyl-folate(THF) => glutamate + hexaglutamyl-folate(THF) in the extracellular. MAR08141 (EC 3.4.19.9), encoded by GGH.
- H2O + hexaglutamyl-folate(THF) => glutamate + pentaglutamyl-folate(THF) in the extracellular. MAR08137 (EC 3.4.19.9), encoded by GGH.
- 4 H2O + pentaglutamyl-folate(THF) => 4 glutamate + THF in the extracellular. MAR08132 (EC 3.4.19.9), encoded by GGH.
- H2O + heptaglutamyl-folate(THF) => glutamate + hexaglutamyl-folate(THF) in the lysosome. MAR08142 (EC 3.4.19.9), encoded by GGH.
- H2O + hexaglutamyl-folate(THF) => glutamate + pentaglutamyl-folate(THF) in the lysosome. MAR08138 (EC 3.4.19.9), encoded by GGH.
- 4 H2O + pentaglutamyl-folate(THF) => 4 glutamate + THF in the lysosome. MAR08133 (EC 3.4.19.9), encoded by GGH.
- 5-formyl-THF + ATP => 5,10-methenyl-THF + ADP + Pi in the cytosol. MAR08143 (EC 6.3.3.2), encoded by MTHFS.
- formate + NAD+ => CO2 + NADH in the cytosol. MAR08758 (EC 1.5.1.6), encoded by ALDH1L2 or ALDH1L1. Closed in the default model.